Drug metabolism in Homo sapiens
Subsystem of model_modified (SysBioChalmers/EnzymeConstrained_humanModels), a genome-scale metabolic model of Homo sapiens. It holds 151 reactions and 28 genes.

- ATP [cytosol] + H2O [cytosol] + 2-hydroxy-atorvastatin-acid / ortho-hydroxy-atorvastatin acid [cytosol] -> ADP [cytosol] + H+ [cytosol] + Pi [cytosol] + 2-hydroxy-atorvastatin-acid / ortho-hydroxy-atorvastatin acid [extracellular]. efflux of 2-hydroxy-atorvastatin-acid into bile, encoded by ABCC2 or ABCB1. PMID 17470524, 16258024.
- 2-hydroxy-atorvastatin-acid / ortho-hydroxy-atorvastatin acid [cytosol] <-> 2-hydroxy-atorvastatin-acid / ortho-hydroxy-atorvastatin acid [extracellular]. efflux of 2-hydroxy-atorvastatin-acid into portal blood, no gene assigned. PMID 14531725, 9804052, 12036392, 18720283.
- ATP [cytosol] + H2O [cytosol] + 2-hydroxy-atorvastatin-lactone / ortho-hydroxy-atorvastatin lactone [cytosol] -> ADP [cytosol] + H+ [cytosol] + Pi [cytosol] + 2-hydroxy-atorvastatin-lactone / ortho-hydroxy-atorvastatin lactone [extracellular]. efflux of 2-hydroxy-atorvastatin-lactone into bile, encoded by ABCC2 or ABCB1. PMID 17470524, 16258024.
- 2-hydroxy-atorvastatin-lactone / ortho-hydroxy-atorvastatin lactone [cytosol] <-> 2-hydroxy-atorvastatin-lactone / ortho-hydroxy-atorvastatin lactone [extracellular]. efflux of 2-hydroxy-atorvastatin-lactone into portal blood, no gene assigned. PMID 14531725, 9804052, 12036392, 18720283.
- 2 CoA + 2 FAD + 2 H2O + 2 NAD+ + 3'-S-hydroxy-pravastatin-CoA -> 2 acetyl-CoA + 2 FADH2 + 2 H+ + 2 NADH + O2 + 3'-S-hydroxy-pravastatin-tetranor-CoA in the mitochondria. beta oxidation of 3-S-hydroxy-pravastatin-CoA to tatranor-CoA derivative in hepatocytes, mitochondria (EC 1.3.99.-, 4.2.1.17, 1.1.1.211, 2.3.1.16), encoded by ACADVL or HADHA or HADHB. PMID 1680649.
- ATP [cytosol] + H2O [cytosol] + 3'-S-hydroxy-pravastatin-tetranor [cytosol] -> ADP [cytosol] + H+ [cytosol] + Pi [cytosol] + 3'-S-hydroxy-pravastatin-tetranor [extracellular]. efflux of 3-S-hydroxy-pravastatin-tetranor into bile, encoded by ABCC2 or ABCG2. PMID 16714062, 17177112.
- 3'-S-hydroxy-pravastatin-tetranor [cytosol] <-> 3'-S-hydroxy-pravastatin-tetranor [extracellular]. exit of 3-S-hydroxy-pravastatin-tetranor into hepatic vein, no gene assigned. PMID 1680649, 11192473, 9804052, 16714062, 18563955.
- ATP [cytosol] + H2O [cytosol] + 3'-S-hydroxy-pravastatin [cytosol] -> ADP [cytosol] + H+ [cytosol] + Pi [cytosol] + 3'-S-hydroxy-pravastatin [extracellular]. efflux of 3-S-hydroxy-pravastatin into bile, encoded by ABCC2 or ABCG2. PMID 16714062, 17177112.
- 3'-S-hydroxy-pravastatin [cytosol] <-> 3'-S-hydroxy-pravastatin [extracellular]. 3-hydroxy pravastatin exit into portal blood, no gene assigned. PMID 11192473.
- ATP [cytosol] + H2O [cytosol] + 3-alpha-iso-pravastatin [cytosol] -> ADP [cytosol] + H+ [cytosol] + Pi [cytosol] + 3-alpha-iso-pravastatin [extracellular]. efflux of 3-alpha-iso-pravastatin into bile, encoded by ABCC2 or ABCG2. PMID 16714062, 17177112.
- 3-alpha-iso-pravastatin [cytosol] <-> 3-alpha-iso-pravastatin [extracellular]. 3-alpha-iso-pravastatin exit into portal blood, no gene assigned. PMID 11192473.
- SAM + 3-hydroxy-acetaminophen -> H+ + SAH + 3-methoxy-acetaminophen in the cytosol. formation of 3-methoxy-acetaminophen in hepatocytes, no gene assigned. PMID 6705983, 3936286, 12418493.
- 3-methoxy-acetaminophen [cytosol] <-> 3-methoxy-acetaminophen [endoplasmic reticulum]. 3MEACMPitr, no gene assigned.
- SAH + UDP-glucuronate + 3-methoxy-acetaminophen -> SAM + UDP + glucuronide-conjugate of 3-methoxy-acetaminophen in the endoplasmic reticulum. glucuronidation of 3-methoxy-acetaminophen in hepatocytes (EC 2.4.1.17), encoded by UGT1A6 or UGT1A1. PMID 1026559, 11215692.
- ATP [cytosol] + H2O [cytosol] + 4-hydroxy-atorvastatin-acid / para-hydroxy-atorvastatin acid [cytosol] -> ADP [cytosol] + H+ [cytosol] + Pi [cytosol] + 4-hydroxy-atorvastatin-acid / para-hydroxy-atorvastatin acid [extracellular]. efflux of 4-hydroxy-atorvastatin-acid into bile, encoded by ABCC2 or ABCB1. PMID 17470524, 16258024.
- 4-hydroxy-atorvastatin-acid / para-hydroxy-atorvastatin acid [cytosol] <-> 4-hydroxy-atorvastatin-acid / para-hydroxy-atorvastatin acid [extracellular]. efflux of 4-hydroxy-atorvastatin-acid into portal blood, no gene assigned. PMID 14531725, 9804052, 12036392, 18720283.
- ATP [cytosol] + H2O [cytosol] + 4-hydroxy-atorvastatin-lactone / para-hydroxy-atorvastatin lactone [cytosol] -> ADP [cytosol] + H+ [cytosol] + Pi [cytosol] + 4-hydroxy-atorvastatin-lactone / para-hydroxy-atorvastatin lactone [extracellular]. efflux of 4-hydroxy-atorvastatin-lactone into bile, encoded by ABCC2 or ABCB1. PMID 17470524, 16258024.
- 4-hydroxy-atorvastatin-lactone / para-hydroxy-atorvastatin lactone [cytosol] <-> 4-hydroxy-atorvastatin-lactone / para-hydroxy-atorvastatin lactone [extracellular]. efflux of 4-hydroxy-atorvastatin-lactone into portal blood, no gene assigned. PMID 14531725, 9804052, 12036392, 18720283.
- ATP [cytosol] + H2O [cytosol] + 3-keto-5,6,-dihydroxy-pravastatin [cytosol] -> ADP [cytosol] + H+ [cytosol] + Pi [cytosol] + 3-keto-5,6,-dihydroxy-pravastatin [extracellular]. efflux of 3-keto-5,6,-dihydroxy-pravastatin into bile, encoded by ABCC2 or ABCG2. PMID 16714062, 17177112.
- 3-keto-5,6,-dihydroxy-pravastatin [cytosol] <-> 3-keto-5,6,-dihydroxy-pravastatin [extracellular]. exit of 3-keto-5,6,-dihydroxy-pravastatin into hepatic vein, no gene assigned. PMID 1680649, 11192473, 9804052, 16714062, 18563955.
- ATP [cytosol] + H2O [cytosol] + 5,6-epoxy-3-alpha-iso-pravastatin [cytosol] -> ADP [cytosol] + H+ [cytosol] + Pi [cytosol] + 5,6-epoxy-3-alpha-iso-pravastatin [extracellular]. efflux of 5,6-epoxy-3-alpha-iso-pravastatin into bile, encoded by ABCC2 or ABCG2. PMID 16714062, 17177112.
- 5,6-epoxy-3-alpha-iso-pravastatin [cytosol] <-> 5,6-epoxy-3-alpha-iso-pravastatin [extracellular]. exit of 5,6-epoxy-3-alpha-iso-pravastatin into hepatic vein, no gene assigned. PMID 1680649, 11192473, 9804052, 16714062, 18563955.
- ATP [cytosol] + H2O [cytosol] + 6-epipravastatin [cytosol] -> ADP [cytosol] + H+ [cytosol] + Pi [cytosol] + 6-epipravastatin [extracellular]. efflux of 6-epipravastatin into bile, encoded by ABCC2 or ABCG2. PMID 16714062, 17177112.
- 6-epipravastatin [cytosol] <-> 6-epipravastatin [extracellular]. 6-epi-pravastatin exit into portal blood, no gene assigned. PMID 11192473.
- ATP [cytosol] + H2O [cytosol] + 7-hydroxy-3-alpha-iso-pravastatin [cytosol] -> ADP [cytosol] + H+ [cytosol] + Pi [cytosol] + 7-hydroxy-3-alpha-iso-pravastatin [extracellular]. efflux of 7-hydroxy-3-alpha-iso-pravastatin into bile, encoded by ABCC2 or ABCG2. PMID 16714062, 17177112.
- 7-hydroxy-3-alpha-iso-pravastatin [cytosol] <-> 7-hydroxy-3-alpha-iso-pravastatin [extracellular]. exit of 7-hydroxy-3-alpha-iso-pravastatin into hepatic vein, no gene assigned. PMID 1680649, 11192473, 9804052, 16714062, 18563955.
- H+ [extracellular] + allopurinol [extracellular] -> H+ [cytosol] + allopurinol [cytosol]. uptake of allopurinol by the enterocytes, encoded by SLC28A3. PMID 17655371.
- H2O + O2 + allopurinol -> H2O2 + oxypurinol in the cytosol. oxidation of allopurinol to oxypurinol in hepatocytes (EC 1.17.3.2, 1.2.3.1), encoded by AOX1. PMID 17655371.
- cerivastatin-M1 [cytosol] <-> cerivastatin-M1 [extracellular]. exit of cerivastatin-M1 into hepatic vein, no gene assigned. PMID 10976657.
- ATP [cytosol] + H2O [cytosol] + cerivastatin-M1 [cytosol] -> ADP [cytosol] + H+ [cytosol] + Pi [cytosol] + cerivastatin-M1 [extracellular]. efflux of cerivastatin-M1 into bile, encoded by ABCG2.
- ATP [cytosol] + H2O [cytosol] + cerivastatin-M23 [cytosol] -> ADP [cytosol] + H+ [cytosol] + Pi [cytosol] + cerivastatin-M23 [extracellular]. efflux of cerivastatin-M23 into bile, encoded by ABCG2.
- cerivastatin-M23 [cytosol] <-> cerivastatin-M23 [extracellular]. exit of cerivastatin-M23 into hepatic vein, no gene assigned. PMID 10976657.
- ATP [cytosol] + H2O [cytosol] + cerivastatin-M24 [cytosol] -> ADP [cytosol] + H+ [cytosol] + Pi [cytosol] + cerivastatin-M24 [extracellular]. efflux of cerivastatin-M24 into bile, encoded by ABCG2.
- cerivastatin-M24 [cytosol] <-> cerivastatin-M24 [extracellular]. exit of cerivastatin-M24 into hepatic vein, no gene assigned. PMID 10976657.
- ATP [cytosol] + H2O [cytosol] + desacyl dehydro-pravastatin [cytosol] -> ADP [cytosol] + H+ [cytosol] + Pi [cytosol] + desacyl dehydro-pravastatin [extracellular]. efflux of desacyl dehydro-pravastatin into bile, encoded by ABCC2 or ABCG2. PMID 16714062, 17177112.
- desacyl dehydro-pravastatin [cytosol] <-> desacyl dehydro-pravastatin [extracellular]. exit of desacyl dehydro-pravastatin into hepatic vein, no gene assigned. PMID 1680649, 11192473, 9804052, 16714062, 18563955.
- fluvastatin [cytosol] <-> fluvastatin [extracellular]. efflux of fluvastatin from enterocytes into portal blood, no gene assigned. PMID 11368292.
- urate [cytosol] + ibuprofen-R [extracellular] <-> urate [extracellular] + ibuprofen-R [cytosol]. uptake of ibuprofen-R into hepatocytes, no gene assigned. PMID 9918568, 21389119, 10462545, 18309312, 12883891.
- ATP + CoA + ibuprofen-R -> AMP + PPi + ibuprofen-CoA-R form in the cytosol. thioesterification of ibuprofen_R in hepatocytes (EC 6.2.1.3), encoded by ACSL1. PMID 10725307, 1859831, 8381432, 18988084.
- ibuprofen-CoA-R form <-> ibuprofen-CoA-S form in the cytosol. chiral conversion of R to S form of iburpofen in hepatocytes (EC 5.1.99.4), encoded by AMACR. PMID 8381432, 19949916.
- H2O + ibuprofen-CoA-S form -> CoA + H+ + ibuprofen-S in the cytosol. hydrolysis of ibuprofen-CoA in hepatocytes (EC 3.1.2.2, 3.1.2.27, 3.1.2.-), encoded by ACOT8 or ACOT2 or ACOT11. PMID 9299485.
- ATP [cytosol] + H2O [cytosol] + pitavastatin [cytosol] -> ADP [cytosol] + H+ [cytosol] + Pi [cytosol] + pitavastatin [extracellular]. efflux of pitavastatin by BCRP from the enterocytes into lumen, encoded by ABCG2. PMID 23140240.
- pitavastatin [cytosol] <-> pitavastatin [extracellular]. efflux of pitavastatin from enterocytes into portal blood, no gene assigned. PMID 17721009, 17657716, 17086094.
- ATP [cytosol] + H2O [cytosol] + pravastatin [cytosol] -> ADP [cytosol] + H+ [cytosol] + Pi [cytosol] + pravastatin [extracellular]. pravastatin efflux into lumen for excretion into feces, encoded by ABCC2 or ABCG2. PMID 17177112.
- pravastatin [cytosol] <-> pravastatin [extracellular]. pravastatin exit into portal blood, no gene assigned. PMID 11192473.
- ATP [cytosol] + H2O [cytosol] + pravastatin glucuronide [cytosol] -> ADP [cytosol] + H+ [cytosol] + Pi [cytosol] + pravastatin glucuronide [extracellular]. efflux of pravastatin glucuronide into bile, encoded by ABCC2 or ABCG2. PMID 16714062, 17177112.
- pravastatin glucuronide [cytosol] <-> pravastatin glucuronide [extracellular]. exit of pravastatin glucuronide into hepatic vein, no gene assigned. PMID 1680649, 11192473, 9804052, 16714062, 18563955.
- ATP [cytosol] + H2O [cytosol] + rosuvastatin [cytosol] -> ADP [cytosol] + H+ [cytosol] + Pi [cytosol] + rosuvastatin [extracellular]. efflux of rosuvastatin by BCRP from the enterocytes into lumen, encoded by ABCG2. PMID 23140240.
- rosuvastatin [cytosol] <-> rosuvastatin [extracellular]. exit of rosuvastatin into hepatic vein, no gene assigned. PMID 11256847, 14693307.
- ATP [cytosol] + H2O [cytosol] + simvastatin dihydroxy acid form [cytosol] -> ADP [cytosol] + H+ [cytosol] + Pi [cytosol] + simvastatin dihydroxy acid form [extracellular]. efflux of simvastatin dihydroxy acid form into bile, encoded by ABCB1. PMID 19482594, 16321621, 15497697.
- simvastatin dihydroxy acid form [cytosol] <-> simvastatin dihydroxy acid form [extracellular]. efflux of simvastatin dihydroxy acid form into hepatic vein, no gene assigned. PMID 1971563.
- ATP [cytosol] + H2O [cytosol] + triol metabolite of pravastatin [cytosol] -> ADP [cytosol] + H+ [cytosol] + Pi [cytosol] + triol metabolite of pravastatin [extracellular]. efflux of triol metabolite of pravastatin into bile, encoded by ABCC2 or ABCG2. PMID 16714062, 17177112.
- triol metabolite of pravastatin [cytosol] <-> triol metabolite of pravastatin [extracellular]. exit of triol metabolite of pravastatin into hepatic vein, no gene assigned. PMID 1680649, 11192473, 9804052, 16714062, 18563955.
- 3'-S-hydroxy-pravastatin-CoA [mitochondria] <-> 3'-S-hydroxy-pravastatin-CoA [cytosol]. 3HPVSCOAitm, no gene assigned.
- 3'-S-hydroxy-pravastatin-CoA [cytosol] <-> 3'-S-hydroxy-pravastatin-CoA [peroxisome]. 3HPVSCOAitx, no gene assigned.
- 2 CoA + 2 H2O + 2 NAD+ + O2 + 3'-S-hydroxy-pravastatin-CoA -> 2 acetyl-CoA + 2 H+ + 2 H2O2 + 2 NADH + 3'-S-hydroxy-pravastatin-tetranor-CoA in the peroxisome. beta oxidation of 3-S-hydroxy-pravastatin-CoA to tetranor-CoA in hepatocytes, peroxisomes (EC 1.3.3.6, 4.2.1.17, 1.1.1.35, 2.3.1.16), encoded by ACAA1 or EHHADH or HSD17B4 or ACOX1. PMID 1680649.
- 3-hydroxy-acetaminophen [cytosol] <-> 3-hydroxy-acetaminophen [endoplasmic reticulum]. 3OHACMPitr, no gene assigned.
- fluvastatin [cytosol] <-> fluvastatin [peroxisome]. FVSitx, no gene assigned.
- CoA + H2O + NAD+ + fluvastatin -> acetyl-CoA + H+ + H2O2 + NADH + deoxy-fluvastatin-dinor in the peroxisome. formation of deoxy-fluvastatin-dinor (EC 1.3.3.6, 4.2.1.17, 1.1.1.35, 2.3.1.16), encoded by ACAA1 or EHHADH or HSD17B4 or ACOX1. PMID 9804052, 8104114.
- ATP + CoA + 3'-S-hydroxy-pravastatin -> AMP + PPi + 3'-S-hydroxy-pravastatin-CoA in the cytosol. 3HPVSCOAhc, no gene assigned.
- ATP + CoA + fluvastatin -> AMP + PPi + fluvastatin-CoA form in the cytosol. FVSCOAhc, no gene assigned.
- fluvastatin-CoA form [cytosol] <-> fluvastatin-CoA form [peroxisome]. FVSCOAitx, no gene assigned.
- 4 CoA + 4 NAD+ + NADPH + 2 O2 + fluvastatin-CoA form -> 4 acetyl-CoA + 4 H+ + 2 H2O + 2 H2O2 + 4 NADH + NADP+ + des-isoproylpropionic-acid-fluvastatin-CoA in the peroxisome. beta oxidation (4 cycles) & CYP oxidation of fluvastatin-CoA to des-isoproylpropionic-acid-fluvastatin-CoA in hepatocytes (EC 1.3.3.6, 4.2.1.17, 1.1.1.35, 2.3.1.16, 1.14.13.-), encoded by ACAA1 or EHHADH or HSD17B4 or ACOX1. PMID 9804052, 8104114.
- pitavastatin [cytosol] <-> pitavastatin [endoplasmic reticulum]. PTVSTitr, no gene assigned.
- 2 UDP-glucuronate + pitavastatin -> 2 UDP + pitavastatin-glucuronide in the endoplasmic reticulum. glucuronidation of pitavastatin in hepatocytes (EC 2.4.1.17), encoded by UGT1A6 or UGT1A1 or UGT1A4. PMID 12519692, 15801541, 11950779.
- H+ + NADPH + O2 + 4-OH-midazolam -> H2O + NADP+ + 1,4-Dihydroxy-midazolam in the endoplasmic reticulum. oxidation of 4-OH-midazolam to 1,4-Dihydroxy-midazolam in hepatocytes (EC 1.14.13.-, 1.14.14.1), encoded by CYP3A5. PMID 8689807, 3196361, 8185679, 18256203, 17635335.
- H+ + NADPH + O2 + 1'-OH-midazolam -> H2O + NADP+ + 1,4-Dihydroxy-midazolam in the endoplasmic reticulum. oxidation of 1-OH-midazolam to 1,4-Dihydroxy-midazolam in hepatocytes (EC 1.14.13.-, 1.14.14.1), encoded by CYP3A5. PMID 8689807, 3196361, 8185679, 18256203, 17635335.
- UDP-glucuronate + 1'-OH-midazolam -> H+ + UDP + 1'-OH-midazolam-glucuronide in the endoplasmic reticulum. glucuronidation of 1-OH-midazolam in enterocytes, encoded by UGT1A4. PMID 17998299.
- H+ + NADPH + O2 + Midazolam -> H2O + NADP+ + 1'-OH-midazolam in the endoplasmic reticulum. oxidation of midazolam to 1-OH-midazolam in hepatocytes (EC 1.14.13.-, 1.14.14.1), encoded by CYP3A5. PMID 8689807, 3196361, 8185679, 18256203, 17635335.
- UDP-glucuronate + 2-hydroxy-atorvastatin-acid / ortho-hydroxy-atorvastatin acid -> UDP + 2-hydroxy-atorvastatin-acyl-glucuronide in the endoplasmic reticulum. glucuronidation of 2-hydroxy-atorvastatin-acid in hepatocytes (EC 2.4.1.17), encoded by UGT1A4. PMID 17470524, 16258024.
- 2-hydroxy-atorvastatin-acyl-glucuronide [endoplasmic reticulum] <-> 2-hydroxy-atorvastatin-acyl-glucuronide [cytosol]. 2HATVACIDGLUCitr, no gene assigned.
- ATP [cytosol] + H2O [cytosol] + 2-hydroxy-atorvastatin-acyl-glucuronide [cytosol] -> ADP [cytosol] + H+ [cytosol] + Pi [cytosol] + 2-hydroxy-atorvastatin-acyl-glucuronide [extracellular]. efflux of 2-hydroxy-atorvastatin-acyl-glucuronide into bile, encoded by ABCC2 or ABCB1. PMID 17470524, 16258024.
- H+ + NADPH + O2 + atorvastatin-acid -> H2O + NADP+ + 2-hydroxy-atorvastatin-acid / ortho-hydroxy-atorvastatin acid in the endoplasmic reticulum. oxidation of atorvastatin acid to 2-hydroxy-atorvastatin-acid in hepatocytes (EC 1.14.13.-, 1.14.14.1), encoded by CYP3A5. PMID 14531725, 9804052, 12036392, 15998357, 16388406, 18720283.
- UDP-glucuronate + 2-hydroxy-atorvastatin-lactone / ortho-hydroxy-atorvastatin lactone -> H+ + UDP + 2-hydroxy-atorvastatin-lactone-glucuronide in the endoplasmic reticulum. glucuronidation of 2-hydroxy-atorvastatin-lactone in hepatocytes (EC 2.4.1.17), encoded by UGT1A4. PMID 17470524, 16258024.
- 2-hydroxy-atorvastatin-lactone-glucuronide [endoplasmic reticulum] <-> 2-hydroxy-atorvastatin-lactone-glucuronide [cytosol]. 2HATVLACGLUCitr, no gene assigned.
- ATP [cytosol] + H2O [cytosol] + 2-hydroxy-atorvastatin-lactone-glucuronide [cytosol] -> ADP [cytosol] + H+ [cytosol] + Pi [cytosol] + 2-hydroxy-atorvastatin-lactone-glucuronide [extracellular]. efflux of 2-hydroxy-atorvastatin-lactone-glucuronide into bile, encoded by ABCC2 or ABCB1. PMID 17470524, 16258024.
- H+ + NADPH + O2 + atorvastatin-lactone -> H2O + NADP+ + 2-hydroxy-atorvastatin-lactone / ortho-hydroxy-atorvastatin lactone in the endoplasmic reticulum. oxidation of atorvastatin lactone to 2-hydroxy-atorvastatin-lactone in hepatocytes (EC 1.14.13.-, 1.14.14.1), encoded by CYP3A5. PMID 14531725, 9804052, 12036392, 15998357, 16388406, 18720283.
- H+ + NADPH + O2 + simvastatin lactone form -> H2O + NADP+ + 3',5'-dihydrodiol-simvastatin-lactone form in the endoplasmic reticulum. formation of 3,5-dihydrodoil simvastatin (EC 1.14.13.-, 1.14.14.1), encoded by CYP3A5. PMID 9321523.
- 6'-beta-hydroxy simvastatin lactone -> 3'-hydroxy-simvastatin-lactone form in the endoplasmic reticulum. acid catalyzed rearrangement of 6-beta-hydroxy-simvastatin to 3-hydroxy simvastatin (EC 1.14.13.-, 1.14.14.1), encoded by CYP3A5. PMID 9321523, 9804052, 1976071, 1971563, 15998357, 9217719, 16388406.
- H+ + NADPH + O2 + acetaminophen/paracetamol -> H2O + NADP+ + 3-hydroxy-acetaminophen in the endoplasmic reticulum. oxidation of acetaminophen to 3-OH-acetaminophen in hepatocytes (EC 1.14.13.-), encoded by CYP2E1. PMID 11095574.
- H+ + NADPH + O2 + atorvastatin-acid -> H2O + NADP+ + 4-hydroxy-atorvastatin-acid / para-hydroxy-atorvastatin acid in the endoplasmic reticulum. oxidation of atorvastatin acid to 4-hydroxy-atorvastatin-acid in hepatocytes (EC 1.14.13.-, 1.14.14.1), encoded by CYP3A5. PMID 14531725, 9804052, 12036392, 15998357, 16388406, 18720283.
- H+ + NADPH + O2 + atorvastatin-lactone -> H2O + NADP+ + 4-hydroxy-atorvastatin-lactone / para-hydroxy-atorvastatin lactone in the endoplasmic reticulum. oxidation of atorvastatin lactone to 4-hydroxy-atorvastatin-lactone in hepatocytes (EC 1.14.13.-, 1.14.14.1), encoded by CYP3A5. PMID 14531725, 9804052, 12036392, 15998357, 16388406, 18720283.
- UDP-glucuronate + 4-OH-midazolam -> H+ + UDP + 4-OH-midazolam-glucuronide in the endoplasmic reticulum. glucuronidation of 4-OH-midazolam in enterocytes, encoded by UGT1A4. PMID 8689807, 3196361, 8185679, 18256203, 17998299.
- H+ + NADPH + O2 + Midazolam -> H2O + NADP+ + 4-OH-midazolam in the endoplasmic reticulum. oxidation of midazolam to 4-OH-midazolam in hepatocytes (EC 1.14.13.-, 1.14.14.1), encoded by CYP3A5. PMID 8689807, 3196361, 8185679, 18256203, 17635335.
- NADPH + 2 O2 + 6'-exomethylene-simvastatin-lactone form -> H2O2 + NADP+ + 6'-beta-carboxy-simvastatin-lactone form in the endoplasmic reticulum. oxidation of 6-exomethylene simvastatin to 6-beta-hydroxy carboxy simvastatin lactone form (EC 1.14.13.-, 1.14.14.1), encoded by CYP3A5. PMID 9321523, 9804052, 1976071, 1971563, 15998357, 9217719, 16388406.
- H+ + H2O + NADPH + O2 + 6'-exomethylene-simvastatin-lactone form -> H2O2 + NADP+ + 6'-beta-hydroxy-methyl-simvastatin-lactone form in the endoplasmic reticulum. oxidation of 6-exomethylene simvastatin to 6-beta-hydroxy methyl simvastatin (EC 1.14.13.-, 1.14.14.1), encoded by CYP3A5. PMID 9321523, 9804052, 1976071, 1971563, 15998357, 9217719, 16388406.
- H+ + NADPH + O2 + simvastatin lactone form -> H2O + NADP+ + 6'-beta-hydroxy simvastatin lactone in the endoplasmic reticulum. oxidation of simvastatin to 6-beta-hydroxy simvastatin (EC 1.14.13.-, 1.14.14.1), encoded by CYP3A5. PMID 9321523, 9804052, 1976071, 1971563, 15998357, 9217719, 16388406.
- ATP [cytosol] + H2O [cytosol] + 6'-exomethylene-lovastatin-acid form [cytosol] -> ADP [cytosol] + H+ [cytosol] + Pi [cytosol] + 6'-exomethylene-lovastatin-acid form [extracellular]. release of 6-exomethylene-lovastatin-acid form into bile, encoded by ABCB1.
- H+ + NADPH + O2 + simvastatin lactone form -> 2 H2O + NADP+ + 6'-exomethylene-simvastatin-lactone form in the endoplasmic reticulum. oxidation of simvastatin to 6-exomethylene lactone form (EC 1.14.13.-, 1.14.14.1), encoded by CYP3A5. PMID 9321523, 9804052, 1976071, 1971563, 15998357, 9217719, 16388406.
- ATP [cytosol] + H2O [cytosol] + acetaminophen/paracetamol [cytosol] -> ADP [cytosol] + H+ [cytosol] + Pi [cytosol] + acetaminophen/paracetamol [extracellular]. efflux of acetaminophen by P-gp from the enterocytes into lumen (EC 3.6.3.44), encoded by ABCB1. PMID 16930294, 20955690.
- ATP [cytosol] + H2O [cytosol] + acetaminophen/paracetamol [extracellular] -> ADP [cytosol] + H+ [cytosol] + Pi [cytosol] + acetaminophen/paracetamol [cytosol]. uptake of acetaminophen by the hepatocytes, encoded by ABCC3.
- PAPS + acetaminophen/paracetamol -> H+ + PAP + sulphate-conjugate-acetaminophen in the cytosol. sulphation of acetaminophen in hepatocytes (EC 2.8.2.1), encoded by SULT1A1. PMID 2088871, 11535246, 9194521, 11215692.
- ATP [cytosol] + H2O [cytosol] + sulphate-conjugate-acetaminophen [cytosol] -> ADP [cytosol] + H+ [cytosol] + Pi [cytosol] + sulphate-conjugate-acetaminophen [extracellular]. efflux of acetaminophen-sulphate into hepatic vein, encoded by ABCC3 or ABCC4. PMID 17640958.
- acetaminophen/paracetamol [cytosol] <-> acetaminophen/paracetamol [endoplasmic reticulum]. ACMPitr, no gene assigned.
- UDP-glucuronate + acetaminophen/paracetamol -> H+ + UDP + Acetaminophen glucuronide in the endoplasmic reticulum. glucuronidation of acetaminophen in hepatocytes (EC 2.4.1.17), encoded by UGT1A6 or UGT1A1. PMID 11714888, 11215692.
- ATP [cytosol] + H2O [cytosol] + acetaminophen-glutathione-conjugate [cytosol] -> ADP [cytosol] + H+ [cytosol] + Pi [cytosol] + acetaminophen-glutathione-conjugate [extracellular]. efflux of acetaminophen-glutathione-conjugate from enterocytes into portal blood, encoded by ABCC3.
- ATP [cytosol] + H2O [cytosol] + acetaminophen-glutathione-conjugate [extracellular] -> ADP [cytosol] + H+ [cytosol] + Pi [cytosol] + acetaminophen-glutathione-conjugate [cytosol]. uptake of acetaminophen-glutathione-conjugate by the hepatocytes, encoded by ABCC3.
- ATP [cytosol] + H2O [cytosol] + Acetaminophen glucuronide [cytosol] -> ADP [cytosol] + H+ [cytosol] + Pi [cytosol] + Acetaminophen glucuronide [extracellular]. efflux of acetaminophen-glucuronide-conjugate from enterocytes into portal blood, encoded by ABCC3.
- ATP [cytosol] + H2O [cytosol] + Acetaminophen glucuronide [extracellular] -> ADP [cytosol] + H+ [cytosol] + Pi [cytosol] + Acetaminophen glucuronide [cytosol]. uptake of acetaminophen-glucuronide-conjugate by the hepatocytes, encoded by ABCC3.
- H+ + NADPH + O2 + AM1 (cyclosporine) -> H2O + NADP+ + AM19 (cyclosporine) in the endoplasmic reticulum. alternative pathway for formation of AM19 from AM1 in hepatocytes (EC 1.14.13.-, 1.14.14.1), encoded by CYP3A5. PMID 8595701.
- H+ + NADPH + O2 + cyclosporine -> H2O + NADP+ + AM1 (cyclosporine) in the endoplasmic reticulum. oxidation of cyclosporine to AM1 in hepatocytes (EC 1.14.13.-, 1.14.14.1), encoded by CYP3A5. PMID 8361996, 2568911, 10503812.
- H+ + NADPH + O2 + cyclosporine -> H2O + NADP+ + AM9 (cyclosporine) in the endoplasmic reticulum. oxidation of cyclosporine to AM9 in hepatocytes (EC 1.14.13.-, 1.14.14.1), encoded by CYP3A5. PMID 8361996, 2568911, 10503812.
- H+ [extracellular] + atorvastatin-acid [extracellular] <-> H+ [cytosol] + atorvastatin-acid [cytosol]. uptake of atorvastatin by enterocytes by MCT1, encoded by SLC16A1. PMID 10751037, 14695265, 9639576.
- ATP [cytosol] + H2O [cytosol] + atorvastatin-acid [cytosol] -> ADP [cytosol] + H+ [cytosol] + Pi [cytosol] + atorvastatin-acid [extracellular]. efflux of atorvastatin acid by P-gp from the enterocytes into lumen (EC 3.6.3.44), encoded by ABCB1. PMID 10751037, 15616150.
- atorvastatin-acid [cytosol] <-> atorvastatin-acid [endoplasmic reticulum]. ATVACIDitr, no gene assigned.
- UDP-glucuronate + atorvastatin-acid -> UDP + atorvastatin-acyl-glucuronide / G2 in the endoplasmic reticulum. glucuronidation of atorvastatin to atorvastatin acyl glucuronide (G2) in hepatocytes (EC 2.4.1.17), encoded by UGT1A1 or UGT1A4. PMID 17470524.
- atorvastatin-acyl-glucuronide / G2 -> glucuronate + atorvastatin-lactone in the endoplasmic reticulum. spontaneous conversion of glucuronide (G2) to lactone form of atorvastatin, no gene assigned. PMID 17470524.
- UDP-glucuronate + atorvastatin-lactone -> H+ + UDP + atorvastatin-lactone-ether-glucuronide / G3 in the endoplasmic reticulum. glucuronidation of atorvastatin lactone to atorvastain lactone ether glucuronide (G3) in hepatocytes (EC 2.4.1.17), encoded by UGT1A1 or UGT1A4. PMID 17470524.
- 2 UDP-glucuronate + atorvastatin-acid -> 2 H+ + 2 UDP + atorvastatin-ether-glucuronide -G1 in the endoplasmic reticulum. glucuronidation of atorvastatin to atorvastatin ether glucuronide (G1) in hepatocytes (EC 2.4.1.17), encoded by UGT1A4. PMID 17470524.
- atorvastatin-lactone [extracellular] <-> atorvastatin-lactone [cytosol]. passive diffusion of atorvastatin lactone into hepatocytes, no gene assigned. PMID 21710988, 14531725.
- ATP [cytosol] + H2O [cytosol] + atorvastatin-lactone [cytosol] -> ADP [cytosol] + H+ [cytosol] + Pi [cytosol] + atorvastatin-lactone [extracellular]. efflux of atorvastatin lactone by P-gp from the enterocytes into lumen (EC 3.6.3.44), encoded by ABCB1. PMID 15616150.
- ATP [cytosol] + H2O [cytosol] + cerivastatin [cytosol] -> ADP [cytosol] + H+ [cytosol] + Pi [cytosol] + cerivastatin [extracellular]. efflux of cerivastatin by P-gp or BCRP from the enterocytes into lumen (EC 3.6.3.44), encoded by ABCB1 or ABCG2. PMID 20103563.
- cerivastatin [extracellular] <-> cerivastatin [cytosol]. cerivastatin uptake by enterocytes, no gene assigned. PMID 10976657.
- H2O + cerivastatin-M1-glucuronide -> glucuronate + cerivastatin-M1 in the endoplasmic reticulum. beta-glucuronidase of cerivastatin-M1-glucuronide to M1 form (EC 3.2.1.31), encoded by GUSB. PMID 9172950, 11950779, 15801541.
- UDP-glucuronate + cerivastatin-M1 -> H+ + UDP + cerivastatin-M1-glucuronide in the endoplasmic reticulum. glucuronidation of cerivastatin-M1 (EC 2.4.1.17), encoded by UGT1A1. PMID 9172950, 11950779, 15801541.
- H2O + cerivastatin-M23-glucuronide -> glucuronate + cerivastatin-M23 in the endoplasmic reticulum. beta-glucuronidase of cerivastatin-M23-glucuronide to M23 form (EC 3.2.1.31), encoded by GUSB. PMID 9172950, 11950779, 15801541.
- UDP-glucuronate + cerivastatin-M23 -> H+ + UDP + cerivastatin-M23-glucuronide in the endoplasmic reticulum. glucuronidation of cerivastatin-M23 (EC 2.4.1.17), encoded by UGT1A1. PMID 9172950, 11950779, 15801541.
- cyclosporine [extracellular] <-> cyclosporine [cytosol]. uptake of cyclosporine by the enterocytes, no gene assigned. PMID 1540489.
- ATP [cytosol] + H2O [cytosol] + cyclosporine [cytosol] -> ADP [cytosol] + H+ [cytosol] + Pi [cytosol] + cyclosporine [extracellular]. efflux of cyclosporine by P-gp from the enterocytes into lumen (EC 3.6.3.44), encoded by ABCB1. PMID 20103563.
- cyclosporine [cytosol] <-> cyclosporine [endoplasmic reticulum]. CSAitr, no gene assigned.
- 6'-beta-hydroxy-lovastatin-acid form -> 3'-hydroxy-iso-delta-4',5'-hydroxy acid form of lovastatin in the cytosol. acid catalyzed rearrangement of 6-beta-hydroxy-lovastatin-acid form, no gene assigned. PMID 7905377.
- ATP [cytosol] + H2O [cytosol] + 3'-hydroxy-iso-delta-4',5'-hydroxy acid form of lovastatin [cytosol] -> ADP [cytosol] + H+ [cytosol] + Pi [cytosol] + 3'-hydroxy-iso-delta-4',5'-hydroxy acid form of lovastatin [extracellular]. release of 3-hydroxy-iso-delta-4,5-hydroxy acid form of lovastatin into bile, encoded by ABCB1.
- ATP [cytosol] + H2O [cytosol] + Losartan [cytosol] -> ADP [cytosol] + H+ [cytosol] + Pi [cytosol] + Losartan [extracellular]. efflux of losartan by P-gp from the enterocytes into lumen (EC 3.6.3.44), encoded by ABCB1. PMID 20103563.
- chloride [cytosol] + Losartan [extracellular] <-> chloride [extracellular] + Losartan [cytosol]. uptake of losartan via antiport into enterocytes, no gene assigned. PMID 12024214.
- Losartan [cytosol] <-> Losartan [endoplasmic reticulum]. LSTNitr, no gene assigned.
- UDP-glucuronate + Losartan -> UDP + Losartan-N2-glucuronide / Losartan-M7 in the endoplasmic reticulum. glucuronidation of losartan to losartan-M7/Losartan-N2-glucuronide in hepatocytes (EC 2.4.1.17), encoded by UGT1A1 or UGT1A4. PMID 16029066, 1352222, 18378273.
- H2O + lovastatin lactone form -> H+ + lovastatin-hydroxyacid form in the cytosol. conversion of pro-durg lovastatin to active hydroxyacid form in hepatocytes (EC 3.1.1.2), encoded by PON3. PMID 9929499, 15772423, 1929403.
- ATP [cytosol] + H2O [cytosol] + lovastatin-hydroxyacid form [cytosol] -> ADP [cytosol] + H+ [cytosol] + Pi [cytosol] + lovastatin-hydroxyacid form [extracellular]. efflux of lovastatin acid by P-gp from the enterocytes into lumen (EC 3.6.3.44), encoded by ABCB1. PMID 20103563.
- lovastatin-hydroxyacid form [cytosol] <-> lovastatin-hydroxyacid form [endoplasmic reticulum]. LVSTACIDitr, no gene assigned.
- H+ + NADPH + O2 + lovastatin-hydroxyacid form -> H2O + NADP+ + 6'-beta-hydroxy-lovastatin-acid form in the endoplasmic reticulum. hydroxylation of lovastatin-hydroxyacid form to 6-beta-hydroxy-lovastatin-acid form (EC 1.14.13.-, 1.14.14.1), encoded by CYP3A5. PMID 15998357.
- 6'-beta-hydroxy-lovastatin-acid form [endoplasmic reticulum] <-> 6'-beta-hydroxy-lovastatin-acid form [cytosol]. 6HLVSTACIDitr, no gene assigned.
- H+ + NADPH + O2 + lovastatin-hydroxyacid form -> 2 H2O + NADP+ + 6'-exomethylene-lovastatin-acid form in the endoplasmic reticulum. hydroxylation of lovastatin-hydroxyacid form to 6-beta-hydroxy-lovastatin-acid form (EC 1.14.13.-, 1.14.14.1), encoded by CYP3A5. PMID 15998357.
- 6'-exomethylene-lovastatin-acid form [endoplasmic reticulum] <-> 6'-exomethylene-lovastatin-acid form [cytosol]. 6MELVACIDitr, no gene assigned.
- H+ + NADPH + O2 + lovastatin lactone form -> H2O + NADP+ + 3''-hydroxy-lovastatin lactone form in the endoplasmic reticulum. oxidation of lovastatin to 3-hydroxy-lovastatin in hepatocytes (EC 1.14.13.-, 1.14.14.1), encoded by CYP3A5. PMID 1929403, 15998357, 11029845.
- H+ + NADPH + O2 + lovastatin lactone form -> H2O + NADP+ + 6'-beta-hydroxy-lovastatin lactone form in the endoplasmic reticulum. oxidation of lovastatin to 6-beta-hydroxy-lovastatin in hepatocytes (EC 1.14.13.-, 1.14.14.1), encoded by CYP3A5. PMID 1929403, 15998357, 11029845.
- H+ + NADPH + O2 + lovastatin lactone form -> 2 H2O + NADP+ + 6'-exomethylene-lovastatin lactone form in the endoplasmic reticulum. oxidation of lovastatin to 6-exomethylene-lovastatin in hepatocytes (EC 1.14.13.-, 1.14.14.1), encoded by CYP3A5. PMID 1929403, 15998357, 11029845.
- ATP [cytosol] + H2O [cytosol] + lovastatin lactone form [cytosol] -> ADP [cytosol] + H+ [cytosol] + Pi [cytosol] + lovastatin lactone form [extracellular]. efflux of lovastatin lactone by P-gp from the enterocytes into lumen (EC 3.6.3.44), encoded by ABCB1. PMID 20103563.
- lovastatin lactone form [extracellular] <-> lovastatin lactone form [cytosol]. uptake of lovastatin by enterocytes, no gene assigned. PMID 16714062.
- lovastatin lactone form [cytosol] <-> lovastatin lactone form [endoplasmic reticulum]. LVSTitr, no gene assigned.
- Midazolam [extracellular] <-> Midazolam [cytosol]. uptake of midazolam by enterocytes, no gene assigned. PMID 17498391.
- ATP [cytosol] + H2O [cytosol] + Midazolam [cytosol] -> ADP [cytosol] + H+ [cytosol] + Pi [cytosol] + Midazolam [extracellular]. efflux of midazolam by P-gp from the enterocytes into lumen (EC 3.6.3.44), encoded by ABCB1. PMID 12751631.
- Midazolam [cytosol] <-> Midazolam [endoplasmic reticulum]. MDZitr, no gene assigned.
- ATP [cytosol] + H2O [cytosol] + acetaminophen-mercapturate-conjugate/N-acetyl-cysteine-acetaminophen [cytosol] -> ADP [cytosol] + H+ [cytosol] + Pi [cytosol] + acetaminophen-mercapturate-conjugate/N-acetyl-cysteine-acetaminophen [extracellular]. efflux of acetaminophen-mercapturate-conjugate from enterocytes into portal blood, encoded by ABCC3.
- ATP [cytosol] + H2O [cytosol] + acetaminophen-mercapturate-conjugate/N-acetyl-cysteine-acetaminophen [extracellular] -> ADP [cytosol] + H+ [cytosol] + Pi [cytosol] + acetaminophen-mercapturate-conjugate/N-acetyl-cysteine-acetaminophen [cytosol]. uptake of acetaminophen-mercapturate-conjugate by the hepatocytes, encoded by ABCC3.
- H2O + simvastatin-acyl-glucuronide -> glucuronate + H+ + simvastatin dihydroxy acid form in the endoplasmic reticulum. beta-glucuronidation of simvastatin-acyl-glucuronide to simvastatin dihydroxy acid form (EC 3.2.1.31), encoded by GUSB. PMID 11950779.
- UDP-glucuronate + simvastatin dihydroxy acid form -> UDP + simvastatin-acyl-glucuronide in the endoplasmic reticulum. glucuronidation of the open acid form of simvastatin (EC 2.4.1.17), encoded by UGT1A1. PMID 11950779.
- ATP [cytosol] + H2O [cytosol] + simvastatin lactone form [cytosol] -> ADP [cytosol] + H+ [cytosol] + Pi [cytosol] + simvastatin lactone form [extracellular]. efflux of simvastatin by P-gp from the enterocytes into lumen (EC 3.6.3.44), encoded by ABCB1. PMID 15616150.
- simvastatin lactone form [extracellular] <-> simvastatin lactone form [cytosol]. uptake of simvastatin by enterocytes, no gene assigned. PMID 16714062.
- simvastatin lactone form [cytosol] <-> simvastatin lactone form [endoplasmic reticulum]. SMVitr, no gene assigned.
- Tacrolimus [extracellular] <-> Tacrolimus [cytosol]. uptake of tacrolimus by enterocytes, no gene assigned. PMID 12676880.
- ATP [cytosol] + H2O [cytosol] + Tacrolimus [cytosol] -> ADP [cytosol] + H+ [cytosol] + Pi [cytosol] + Tacrolimus [extracellular]. efflux of tacrolimus into intestinal lumen by P-gp, encoded by ABCB1. PMID 12190331, 12676880.